# Metabolic pathways - Starkeya sp. ORNL1 (part 6 of 9)
KEGG pathway star01100
Organism: Starkeya sp. ORNL1 (Prokaryotes > Bacteria > Alphaproteobacteria > Starkeya)
Derived from the reference map by orthology, which does not show that the pathway is active here.

[Further reactions]
  Nicotinate <=> 6-Hydroxynicotinate. Nicotinate + H2O + 2 Ferricytochrome <=> 6-Hydroxynicotinate + 2 Ferrocytochrome + 2 H+ (R09473, EC 1.17.2.1). Catalysed by nicotinate dehydrogenase subunit A: G3545_15130; nicotinate dehydrogenase subunit B: G3545_15135.
  Maleic acid <=> Fumarate (R01087, EC 5.2.1.1). Catalysed by maleate isomerase: G3545_23470.
  L-Threonine <=> 2-Oxobutanoate. L-Threonine <=> 2-Oxobutanoate + Ammonia (R00996, EC 4.3.1.19). Catalysed by threonine dehydratase: G3545_00480, G3545_02785.
  S-Adenosyl-L-homocysteine <=> S-Ribosyl-L-homocysteine. S-Adenosyl-L-homocysteine + H2O <=> S-Ribosyl-L-homocysteine + Adenine (R00194, EC 3.2.2.9). Catalysed by adenosylhomocysteine nucleosidase: G3545_02015, G3545_13870, G3545_15475, G3545_26070.
  L-Cystathionine <=> L-Cysteine. L-Cystathionine + H2O <=> L-Cysteine + Ammonia + 2-Oxobutanoate (R01001, EC 4.4.1.1). Catalysed by cystathionine gamma-lyase: G3545_02355.
  Ammonia <=> L-Glutamine. ATP + L-Glutamate + Ammonia <=> ADP + Orthophosphate + L-Glutamine (R00253, EC 6.3.1.2). Catalysed by glutamine synthetase: glnA (G3545_02185), G3545_07665, G3545_12025, G3545_17750.
  (2R)-3-Sulfolactate <=> 3-Sulfopyruvate. (2R)-3-Sulfolactate + NAD+ <=> 3-Sulfopyruvate + NADH + H+ (R07136, EC 1.1.1.37). Catalysed by malate dehydrogenase: mdh.
  L-Tyrosine <=> 3-(4-Hydroxyphenyl)pyruvate. L-Tyrosine + 2-Oxoglutarate <=> 3-(4-Hydroxyphenyl)pyruvate + L-Glutamate (R00734, EC 2.6.1.1, 2.6.1.9). Catalysed by aspartate aminotransferase: G3545_24750, G3545_29305; histidinol-phosphate aminotransferase: G3545_21390.
  3-Oxopropanoate <=> Acetyl-CoA. 3-Oxopropanoate + CoA + NAD+ <=> Acetyl-CoA + CO2 + NADH + H+ (R00705, EC 1.2.1.18, 1.2.1.27). Catalysed by malonate-semialdehyde dehydrogenase (acetylating) / methylmalonate-semialdehyde dehydrogenase: G3545_21110.
  3-Oxopropanoate <=> Acetyl-CoA. 3-Oxopropanoate + CoA + NADP+ <=> Acetyl-CoA + CO2 + NADPH + H+ (R00706, EC 1.2.1.18). Catalysed by malonate-semialdehyde dehydrogenase (acetylating) / methylmalonate-semialdehyde dehydrogenase: G3545_21110.
  O-Phospho-L-homoserine <=> L-Threonine. O-Phospho-L-homoserine + H2O <=> L-Threonine + Orthophosphate (R01466, EC 4.2.3.1). Catalysed by threonine synthase: G3545_12485.
  Nitrate <=> Nitrite. 2 Ferrocytochrome + Nitrate <=> 2 Ferricytochrome + Nitrite + H2O (R03071, EC 1.9.6.1). Catalysed by nitrate reductase (cytochrome): napA.
  2-Oxocyclohexane-1-carbonyl-CoA <=> Pimeloyl-CoA. 2-Oxocyclohexane-1-carbonyl-CoA + H2O <=> Pimeloyl-CoA (R05592, EC 3.1.2.-). Catalysed by 2-ketocyclohexanecarboxyl-CoA hydrolase: G3545_19290.
  D-Altronate <=> 2-Dehydro-3-deoxy-D-gluconate. D-Altronate <=> 2-Dehydro-3-deoxy-D-gluconate + H2O (R01540, EC 4.2.1.7). Catalysed by altronate dehydratase large subunit: G3545_16025.
  Uracil <=> (Z)-3-Ureidoacrylate peracid. Uracil + Reduced FMN + Oxygen <=> (Z)-3-Ureidoacrylate peracid + FMN (R09936, EC 1.14.99.46). Catalysed by flavin reductase: G3545_23305, G3545_24775, G3545_26885.
  Aminoacrylate <=> 3-Oxopropanoate. Aminoacrylate + H2O <=> 3-Oxopropanoate + Ammonia (R09983, EC 3.5.1.-). Catalysed by aminoacrylate hydrolase: G3545_23225.
  3-Aminopropanal <=> beta-Alanine. 3-Aminopropanal + NAD+ + H2O <=> beta-Alanine + NADH + H+ (R00904, EC 1.2.1.3). Catalysed by aldehyde dehydrogenase (NAD+): G3545_03220, G3545_11590, G3545_26515.
  D-Glucose 1-phosphate <=> CDP-glucose. CTP + D-Glucose 1-phosphate <=> Diphosphate + CDP-glucose (R00956, EC 2.7.7.33). Catalysed by glucose-1-phosphate cytidylyltransferase: rfbF (G3545_15055).
  L-Histidine <=> Hercynine. L-Histidine + 3 S-Adenosyl-L-methionine + H+ <=> Hercynine + 3 S-Adenosyl-L-homocysteine (R01169, EC 2.1.1.44). Catalysed by L-histidine Nalpha-methyltransferase: egtD (G3545_14755).
  UDP-N-acetyl-alpha-D-glucosamine <=> UDP-N-acetyl-2-amino-2-deoxy-D-glucuronate. UDP-N-acetyl-alpha-D-glucosamine + 2 NAD+ + H2O <=> UDP-N-acetyl-2-amino-2-deoxy-D-glucuronate + 2 NADH + 2 H+ (R00421, EC 1.1.1.136). Catalysed by UDP-N-acetyl-D-glucosamine dehydrogenase: G3545_20960.
  1D-myo-Inositol 3-phosphate <=> myo-Inositol. 1D-myo-Inositol 3-phosphate + H2O <=> myo-Inositol + Orthophosphate (R01187, EC 3.1.3.25). Catalysed by myo-inositol-1(or 4)-monophosphatase: G3545_10265, G3545_11265, G3545_24275.
  5-Hydroxy-L-tryptophan <=> Serotonin. 5-Hydroxy-L-tryptophan <=> Serotonin + CO2 (R02701, EC 4.1.1.28). Catalysed by aromatic-L-amino-acid/L-tryptophan decarboxylase: G3545_08810.
  3,4-Dihydroxy-L-phenylalanine <=> Dopamine. 3,4-Dihydroxy-L-phenylalanine <=> Dopamine + CO2 (R02080, EC 4.1.1.28). Catalysed by aromatic-L-amino-acid/L-tryptophan decarboxylase: G3545_08810.
  1-Acyl-sn-glycerol 3-phosphate <=> Phosphatidate. Phosphatidate + CoA <=> 1-Acyl-sn-glycerol 3-phosphate + Acyl-CoA (R02241, EC 2.3.1.51). Catalysed by 1-acyl-sn-glycerol-3-phosphate acyltransferase: G3545_12870.
  dTDP-4-oxo-6-deoxy-D-glucose <=> dTDP-4-dehydro-beta-L-rhamnose (R06514, EC 5.1.3.13). Catalysed by dTDP-4-dehydrorhamnose 3,5-epimerase: rfbC (G3545_15065).
  (S)-1-Pyrroline-5-carboxylate <=> L-Proline. L-Proline + NAD+ <=> (S)-1-Pyrroline-5-carboxylate + NADH + H+ (R01248, EC 1.5.1.2). Catalysed by pyrroline-5-carboxylate reductase: G3545_02395, G3545_06970, G3545_28185.
  Prephenate <=> Phenylpyruvate. Prephenate <=> Phenylpyruvate + H2O + CO2 (R01373, EC 4.2.1.51). Catalysed by prephenate dehydratase: G3545_16800.
  Phenylpyruvate <=> L-Phenylalanine. L-Phenylalanine + 2-Oxoglutarate <=> Phenylpyruvate + L-Glutamate (R00694, EC 2.6.1.1, 2.6.1.9). Catalysed by aspartate aminotransferase: G3545_24750, G3545_29305; histidinol-phosphate aminotransferase: G3545_21390.
  Prephenate <=> 3-(4-Hydroxyphenyl)pyruvate. Prephenate + NAD+ <=> 3-(4-Hydroxyphenyl)pyruvate + CO2 + NADH + H+ (R01728, EC 1.3.1.12). Catalysed by cyclohexadieny/prephenate dehydrogenase: G3545_21385.
  L-Arogenate <=> L-Tyrosine. L-Arogenate + NAD+ <=> L-Tyrosine + CO2 + NADH + H+ (R00732, EC 1.3.1.43). Catalysed by cyclohexadieny/prephenate dehydrogenase: G3545_21385.
  4,5-Dihydroxyphthalate <=> 3,4-Dihydroxybenzoate. 4,5-Dihydroxyphthalate <=> 3,4-Dihydroxybenzoate + CO2 (R01635, EC 4.1.1.55). Catalysed by 4,5-dihydroxyphthalate decarboxylase: G3545_14630, G3545_20000, G3545_21650.
  L-Ornithine <=> D-Ornithine (R00672, EC 5.1.1.10). Catalysed by amino-acid racemase: G3545_01510.
  L-Arogenate <=> L-Phenylalanine. L-Arogenate <=> L-Phenylalanine + H2O + CO2 (R00691, EC 4.2.1.51). Catalysed by prephenate dehydratase: G3545_16800.
  N-Acylsphingosine <=> Glucosylceramide. UDP-glucose + N-Acylsphingosine <=> UDP + Glucosylceramide (R01497, EC 2.4.1.80). Catalysed by ceramide glucosyltransferase: G3545_15435.
  Sphingosine 1-phosphate <=> Ethanolamine phosphate. Sphingosine 1-phosphate <=> Ethanolamine phosphate + Hexadecenal (R06516, EC 4.1.2.27). Catalysed by sphinganine-1-phosphate aldolase: G3545_14815.
  Methanol <=> Formaldehyde. Methanol + 2 Ferricytochrome cL <=> Formaldehyde + 2 Ferrocytochrome cL + 2 H+ (R01146, EC 1.1.2.10). Catalysed by lanthanide-dependent methanol dehydrogenase: G3545_05010, G3545_09685.
  Thiosulfate <=> Tetrathionate. 2 Thiosulfate + 2 Ferricytochrome c <=> Tetrathionate + 2 Ferrocytochrome c (R00029, EC 1.8.2.2). Catalysed by thiosulfate dehydrogenase: G3545_07775.
  Hexadecanoic acid <=> Palmitoyl-CoA. ATP + Hexadecanoic acid + CoA <=> AMP + Palmitoyl-CoA + Diphosphate (R01280, EC 6.2.1.3). Catalysed by long-chain-fatty-acid---CoA ligase: G3545_07200, G3545_14605.
  Ubiquinone + NADH + H+ => Ubiquinol + NAD+. Ubiquinone + NADH + H+ + 4 H+ <=> Ubiquinol + NAD+ + 4 H+ (R11945, EC 7.1.1.2). Catalysed by NADH-quinone oxidoreductase subunit A: G3545_04015; NADH-quinone oxidoreductase subunit B: G3545_04010; NADH-quinone oxidoreductase subunit C: G3545_04005; NADH-quinone oxidoreductase subunit D: G3545_04000; NADH-quinone oxidoreductase subunit E: nuoE (G3545_03995); NADH-quinone oxidoreductase subunit F: nuoF (G3545_03990); NADH-quinone oxidoreductase subunit G: G3545_03985; NADH-quinone oxidoreductase subunit H: nuoH (G3545_03980); NADH-quinone oxidoreductase subunit I: nuoI (G3545_03970); NADH-quinone oxidoreductase subunit J: G3545_03965; NADH-quinone oxidoreductase subunit K: nuoK (G3545_03960); NADH-quinone oxidoreductase subunit L: nuoL (G3545_03955); NADH-quinone oxidoreductase subunit M: G3545_03950; NADH-quinone oxidoreductase subunit N: nuoN (G3545_03945).
  D-Ribose 5-phosphate <=> 5-Phospho-alpha-D-ribose 1-diphosphate. ATP + D-Ribose 5-phosphate <=> AMP + 5-Phospho-alpha-D-ribose 1-diphosphate (R01049, EC 2.7.6.1). Catalysed by ribose-phosphate pyrophosphokinase: G3545_28145.
  Thiosulfate <=> Sulfate. Thiosulfate + 5 H2O + 8 Ferricytochrome c <=> 2 Sulfate + 8 Ferrocytochrome c + 10 H+ (R10151). Catalysed by L-cysteine S-thiosulfotransferase: soxA (G3545_16320); L-cysteine S-thiosulfotransferase: soxX (G3545_16335); sulfane dehydrogenase subunit SoxC: soxC (G3545_26210); sulfur-oxidizing protein SoxY: G3545_09535, G3545_16330; sulfur-oxidizing protein SoxZ: soxZ (G3545_16325); S-disulfanyl-L-cysteine oxidoreductase SoxD: G3545_26215.
  Salicylate <=> 2,5-Dihydroxybenzoate. Salicylate + NADH + Oxygen + H+ <=> 2,5-Dihydroxybenzoate + NAD+ + H2O (R07709, EC 1.14.13.172). Catalysed by naphthalene 1,2-dioxygenase ferredoxin reductase component: G3545_17180.
  Salicylate <=> 2,5-Dihydroxybenzoate. Salicylate + NADPH + Oxygen + H+ <=> 2,5-Dihydroxybenzoate + NADP+ + H2O (R07710, EC 1.14.13.172). Catalysed by naphthalene 1,2-dioxygenase ferredoxin reductase component: G3545_17180.
  Hydrogen sulfide <=> Sulfur. Hydrogen sulfide + 2 Ferricytochrome c <=> Sulfur + 2 Ferrocytochrome c + 2 H+ (R09499, EC 1.8.2.3). Catalysed by sulfide dehydrogenase [flavocytochrome c] flavoprotein chain: G3545_16340; cytochrome subunit of sulfide dehydrogenase: G3545_16345.
  2-Oxoadipate <=> Glutaryl-CoA. 2-Oxoadipate + CoA + NAD+ <=> Glutaryl-CoA + CO2 + NADH + H+ (R01933, EC 1.2.1.-). Catalysed by dihydrolipoyl dehydrogenase: lpdA, G3545_22650; 2-oxoglutarate dehydrogenase E2 component (dihydrolipoamide succinyltransferase): odhB.
  Malonyl-[acyl-carrier protein] + Hexadecanoyl-[acp] <=> 3-Oxostearoyl-[acp]. Hexadecanoyl-[acp] + Malonyl-[acyl-carrier protein] <=> 3-Oxostearoyl-[acp] + Acyl-carrier protein + CO2 (R07762, EC 2.3.1.179, 2.3.1.41). Catalysed by 3-oxoacyl-[acyl-carrier-protein] synthase I: fabB; 3-oxoacyl-[acyl-carrier-protein] synthase II: fabF, G3545_07635, G3545_07640.
  3-Oxostearoyl-[acp] <=> (3R)-3-Hydroxyoctadecanoyl-[acyl-carrier protein]. 3-Oxostearoyl-[acp] + NADPH + H+ <=> (3R)-3-Hydroxyoctadecanoyl-[acyl-carrier protein] + NADP+ (R07763, EC 1.1.1.100). Catalysed by 3-oxoacyl-[acyl-carrier protein] reductase: fabG, G3545_07645, G3545_10775, G3545_10850, G3545_10860, G3545_11070, G3545_11115, G3545_11630, G3545_14460, G3545_15765, G3545_19265, G3545_19965, G3545_20420, G3545_21730, G3545_26360.
  (3R)-3-Hydroxyoctadecanoyl-[acyl-carrier protein] <=> (2E)-Octadecenoyl-[acp]. (3R)-3-Hydroxyoctadecanoyl-[acyl-carrier protein] <=> (2E)-Octadecenoyl-[acp] + H2O (R07764, EC 2.3.1.-, 4.2.1.-). Catalysed by 3-hydroxyacyl-[acyl-carrier-protein] dehydratase: fabZ, G3545_07630.
  (2E)-Octadecenoyl-[acp] <=> Octadecanoyl-[acyl-carrier protein]. (2E)-Octadecenoyl-[acp] + NADH + H+ <=> Octadecanoyl-[acyl-carrier protein] + NAD+ (R07765, EC 1.3.1.9). Catalysed by enoyl-[acyl-carrier protein] reductase I: fabI.
  Retinol <=> Retinal. Retinol + NAD+ <=> Retinal + NADH + H+ (R02124, EC 1.1.1.1). Catalysed by S-(hydroxymethyl)glutathione dehydrogenase / alcohol dehydrogenase: G3545_11755; alcohol dehydrogenase, propanol-preferring: G3545_19645.
  CoA <=> Acyl-carrier protein. CoA + Apo-[acyl-carrier protein] <=> Adenosine 3',5'-bisphosphate + Acyl-carrier protein (R01625, EC 2.7.8.7, 2.7.8.-). Catalysed by holo-[acyl-carrier protein] synthase: G3545_02715; 4'-phosphopantetheinyl transferase: G3545_20225.
  Pantetheine 4'-phosphate <=> Dephospho-CoA. Dephospho-CoA + H2O <=> Pantetheine 4'-phosphate + AMP (R03036, EC 3.6.1.9). Catalysed by nucleoside triphosphate diphosphatase: mazG (G3545_03460).
  Acetyl-CoA <=> Malonyl-CoA. Malonyl-CoA <=> Acetyl-CoA + CO2 (R00233, EC 4.1.1.9). Catalysed by malonyl-CoA decarboxylase: G3545_00295.
  Acetoacetyl-CoA <=> Acetoacetate. ATP + Acetoacetate + CoA <=> AMP + Diphosphate + Acetoacetyl-CoA (R01357, EC 6.2.1.16). Catalysed by acetoacetyl-CoA synthetase: G3545_12450.
  Acetoacetyl-CoA <=> (S)-3-Hydroxybutanoyl-CoA. (S)-3-Hydroxybutanoyl-CoA + NADP+ <=> Acetoacetyl-CoA + NADPH + H+ (R01976, EC 1.1.1.157). Catalysed by 3-hydroxybutyryl-CoA dehydrogenase: G3545_21165.
  (R)-3-Hydroxybutanoyl-CoA <=> Poly-beta-hydroxybutyrate. n (R)-3-Hydroxybutanoyl-CoA <=> Poly-beta-hydroxybutyrate + n CoA (R04254, EC 2.3.1.304). Catalysed by poly[(R)-3-hydroxyalkanoate] polymerase subunit PhaC: phaC (G3545_05570).
  Poly-beta-hydroxybutyrate <=> (R)-3-((R)-3-Hydroxybutanoyloxy)butanoate. Poly-beta-hydroxybutyrate + H2O <=> Poly[(R)-3-hydroxybutanoate]x + (R)-3-((R)-3-Hydroxybutanoyloxy)butanoate (R05118, EC 3.1.1.75). Catalysed by poly(3-hydroxybutyrate) depolymerase: G3545_18235, phaZ (G3545_18405).
  3-Oxopropanoate <=> beta-Alanine. L-Alanine + 3-Oxopropanoate <=> Pyruvate + beta-Alanine (R00907, EC 2.6.1.18). Catalysed by beta-alanine--pyruvate transaminase: G3545_17430.
  Propanoyl-CoA <=> Propanoyl phosphate. Propanoyl-CoA + Orthophosphate <=> Propanoyl phosphate + CoA (R00921, EC 2.3.1.8). Catalysed by phosphate acetyltransferase: G3545_11725.
  Methylmalonate <=> (R)-Methylmalonyl-CoA. Methylmalonate + CoA + ATP <=> (R)-Methylmalonyl-CoA + AMP + Diphosphate (R03383, EC 6.2.1.-). Catalysed by malonyl-CoA/methylmalonyl-CoA synthetase: G3545_13025.
  2,5-Dichloro-4-oxohex-2-enedioate <=> 2,5-Dichloro-carboxymethylenebut-2-en-4-olide. 2,5-Dichloro-carboxymethylenebut-2-en-4-olide + H2O <=> 2,5-Dichloro-4-oxohex-2-enedioate (R06835, EC 3.1.1.45). Catalysed by carboxymethylenebutenolidase: G3545_12415, G3545_26835.
  Fumarate <=> L-Aspartate. L-Aspartate <=> Fumarate + Ammonia (R00490, EC 4.3.1.1). Catalysed by aspartate ammonia-lyase: G3545_20140, G3545_20445.
  L-Glutamate <=> L-Glutamine. L-Glutamine + H2O <=> L-Glutamate + Ammonia (R00256, EC 3.5.1.2, 6.3.5.5). Catalysed by glutaminase: glsA (G3545_15700), G3545_17760; carbamoyl-phosphate synthase large subunit: carB; carbamoyl-phosphate synthase small subunit: carA; phosphoribosylformylglycinamidine synthase subunit PurQ / glutaminase: purQ.
  L-Glutamate <=> D-Glutamate (R00260, EC 5.1.1.3). Catalysed by glutamate racemase: G3545_01095.
  2-Oxoglutarate <=> L-Glutamate. 2 L-Glutamate + NADP+ <=> L-Glutamine + 2-Oxoglutarate + NADPH + H+ (R00114, EC 1.4.1.13). Catalysed by glutamate synthase (NADPH) large chain: gltB; glutamate synthase (NADPH) small chain: G3545_25660.
  L-Glutamate <=> (S)-1-Pyrroline-5-carboxylate. (S)-1-Pyrroline-5-carboxylate + NAD+ + 2 H2O <=> L-Glutamate + NADH + H+ (R00707, EC 1.2.1.88). Catalysed by RHH-type transcriptional regulator, proline utilization regulon repressor / proline dehydrogenase / delta 1-pyrroline-5-carboxylate dehydrogenase: putA.
  2-Oxoglutarate <=> L-Glutamate. L-Glutamate + NAD+ + H2O <=> 2-Oxoglutarate + Ammonia + NADH + H+ (R00243, EC 1.4.1.2). Catalysed by glutamate dehydrogenase: G3545_25150.
  Glyoxylate <=> 2-Hydroxy-3-oxopropanoate. 2 Glyoxylate <=> 2-Hydroxy-3-oxopropanoate + CO2 (R00013, EC 4.1.1.47). Catalysed by tartronate-semialdehyde synthase: gcl (G3545_24660).
  Glyoxylate <=> Glycolate. Glycolate + NADP+ <=> Glyoxylate + NADPH + H+ (R00465, EC 1.1.1.79). Catalysed by glyoxylate/hydroxypyruvate reductase: G3545_16845, G3545_23480.
  (4R)-4-Hydroxy-2-oxoglutarate <=> L-erythro-4-Hydroxyglutamate. L-erythro-4-Hydroxyglutamate + 2-Oxoglutarate <=> (4R)-4-Hydroxy-2-oxoglutarate + L-Glutamate (R05052, EC 2.6.1.1). Catalysed by aspartate aminotransferase: G3545_24750, G3545_29305.
  L-erythro-4-Hydroxyglutamate <=> L-1-Pyrroline-3-hydroxy-5-carboxylate. L-1-Pyrroline-3-hydroxy-5-carboxylate + NAD+ + 2 H2O <=> L-erythro-4-Hydroxyglutamate + NADH + H+ (R04444, EC 1.2.1.88). Catalysed by RHH-type transcriptional regulator, proline utilization regulon repressor / proline dehydrogenase / delta 1-pyrroline-5-carboxylate dehydrogenase: putA.
  L-erythro-4-Hydroxyglutamate <=> L-1-Pyrroline-3-hydroxy-5-carboxylate. L-1-Pyrroline-3-hydroxy-5-carboxylate + NADP+ + 2 H2O <=> L-erythro-4-Hydroxyglutamate + NADPH + H+ (R04445, EC 1.2.1.88). Catalysed by RHH-type transcriptional regulator, proline utilization regulon repressor / proline dehydrogenase / delta 1-pyrroline-5-carboxylate dehydrogenase: putA.
  L-erythro-4-Hydroxyglutamate <=> L-4-Hydroxyglutamate semialdehyde. L-erythro-4-Hydroxyglutamate + NADH + H+ <=> L-4-Hydroxyglutamate semialdehyde + NAD+ + H2O (R05051, EC 1.2.1.88). Catalysed by RHH-type transcriptional regulator, proline utilization regulon repressor / proline dehydrogenase / delta 1-pyrroline-5-carboxylate dehydrogenase: putA.
  (4R)-4-Hydroxy-2-oxoglutarate <=> L-erythro-4-Hydroxyglutamate. D-Aspartate + (4R)-4-Hydroxy-2-oxoglutarate <=> Oxaloacetate + L-erythro-4-Hydroxyglutamate (R05053, EC 2.6.1.21). Catalysed by D-alanine transaminase: G3545_03480.
  Glyoxylate <=> Glycolate. Glycolate + Acceptor <=> Glyoxylate + Reduced acceptor (R00476, EC 1.1.99.14). Catalysed by glycolate dehydrogenase FAD-linked subunit: G3545_17960; glycolate dehydrogenase FAD-binding subunit: glcE; glycolate dehydrogenase iron-sulfur subunit: glcF.
  L-Serine + Glyoxylate <=> Glycine + Hydroxypyruvate. L-Serine + Pyruvate <=> Hydroxypyruvate + L-Alanine (R00585, EC 2.6.1.51). Catalysed by alanine-glyoxylate transaminase / serine-glyoxylate transaminase / serine-pyruvate transaminase: G3545_27780.
  Glycolaldehyde <=> Glycolate. Glycolaldehyde + NAD+ + H2O <=> Glycolate + NADH + H+ (R01333, EC 1.2.1.21). Catalysed by lactaldehyde dehydrogenase / glycolaldehyde dehydrogenase: aldA (G3545_11045).
  Pyridoxine <=> Pyridoxine phosphate. ATP + Pyridoxine <=> ADP + Pyridoxine phosphate (R01909, EC 2.7.1.35). Catalysed by pyridoxine kinase: pdxY (G3545_00185).
  Hydroxypyruvate <=> 2-Hydroxy-3-oxopropanoate (R01394, EC 5.3.1.22). Catalysed by hydroxypyruvate isomerase: G3545_16120, hyi (G3545_24655).
  Ammonia <=> Carbamoyl phosphate. ATP + Ammonia + HCO3- <=> ADP + Carbamoyl phosphate + H2O (R00150, EC 2.7.2.2). Catalysed by carbamate kinase: arcC (G3545_11715).
  alpha-Aminopropiononitrile <=> Alanine. alpha-Aminopropiononitrile + 2 H2O <=> Alanine + Ammonia (R03542, EC 3.5.5.1). Catalysed by nitrilase: G3545_19160.
  gamma-Amino-gamma-cyanobutanoate <=> Glutamate. gamma-Amino-gamma-cyanobutanoate + 2 H2O <=> Glutamate + Ammonia (R01887, EC 3.5.5.1). Catalysed by nitrilase: G3545_19160.
  Oxaloacetate <=> Pyruvate. Oxaloacetate <=> Pyruvate + CO2 (R00217, EC 4.1.1.112). Catalysed by oxaloacetate decarboxylase: G3545_12755.
  Pyruvate <=> (S)-Lactate. (S)-Lactate + 2 Ferricytochrome c <=> Pyruvate + 2 Ferrocytochrome c + 2 H+ (R00196, EC 1.1.2.3). Catalysed by L-lactate dehydrogenase (cytochrome): G3545_09990, G3545_14855, G3545_16265.
  Acetate <=> Acetyl-CoA. ATP + Acetate + CoA <=> ADP + Acetyl-CoA + Orthophosphate (R00229, EC 6.2.1.13). Catalysed by acetate---CoA ligase (ADP-forming): G3545_26980.
  Acetate <=> Acetyl adenylate. ATP + Acetate <=> Diphosphate + Acetyl adenylate (R00316, EC 6.2.1.1). Catalysed by acetyl-CoA synthetase: acs.
  Acetyl adenylate <=> Acetyl-CoA. Acetyl adenylate + CoA <=> AMP + Acetyl-CoA (R00236, EC 6.2.1.1). Catalysed by acetyl-CoA synthetase: acs.
  Acetaldehyde <=> Acetate. Acetaldehyde + NAD+ + H2O <=> Acetate + NADH + H+ (R00710, EC 1.2.1.3). Catalysed by aldehyde dehydrogenase (NAD+): G3545_03220, G3545_11590, G3545_26515.
  Acetaldehyde <=> Acetate. Acetaldehyde + NADP+ + H2O <=> Acetate + NADPH + H+ (R00711, EC 1.2.1.-). Catalysed by aldehyde dehydrogenase: G3545_09090, G3545_11675.
  Acetaldehyde <=> Phosphonoacetaldehyde. Phosphonoacetaldehyde + H2O <=> Acetaldehyde + Orthophosphate (R00747, EC 3.11.1.1). Catalysed by phosphonoacetaldehyde hydrolase: G3545_17450.
  Phosphonoacetate <=> Acetate. Phosphonoacetate + H2O <=> Acetate + Orthophosphate (R00318, EC 3.11.1.2). Catalysed by phosphonoacetate hydrolase: phnA (G3545_02510).
  Methylphosphonate <=> alpha-D-Ribose 1-methylphosphonate 5-triphosphate. ATP + Methylphosphonate <=> alpha-D-Ribose 1-methylphosphonate 5-triphosphate + Adenine (R10185, EC 2.7.8.37). Catalysed by alpha-D-ribose 1-methylphosphonate 5-triphosphate synthase subunit PhnL: phnL (G3545_27860); alpha-D-ribose 1-methylphosphonate 5-triphosphate synthase subunit PhnI: G3545_27875; alpha-D-ribose 1-methylphosphonate 5-triphosphate synthase subunit PhnH: phnH (G3545_27880); alpha-D-ribose 1-methylphosphonate 5-triphosphate synthase subunit PhnG: phnG (G3545_27885).
  alpha-D-Ribose 1-methylphosphonate 5-triphosphate <=> alpha-D-Ribose 1-methylphosphonate 5-phosphate. alpha-D-Ribose 1-methylphosphonate 5-triphosphate + H2O <=> alpha-D-Ribose 1-methylphosphonate 5-phosphate + Diphosphate (R10186, EC 3.6.1.63). Catalysed by alpha-D-ribose 1-methylphosphonate 5-triphosphate diphosphatase: G3545_17700, G3545_27855.
  alpha-D-Ribose 1-methylphosphonate 5-phosphate <=> alpha-D-Ribose 1,2-cyclic phosphate 5-phosphate. alpha-D-Ribose 1-methylphosphonate 5-phosphate + S-Adenosyl-L-methionine + Reduced acceptor <=> alpha-D-Ribose 1,2-cyclic phosphate 5-phosphate + Methane + L-Methionine + 5'-Deoxyadenosine + Acceptor (R10204, EC 4.7.1.1). Catalysed by alpha-D-ribose 1-methylphosphonate 5-phosphate C-P lyase: G3545_27870.
  alpha-D-Ribose 1,2-cyclic phosphate 5-phosphate <=> D-Ribose 1,5-bisphosphate. alpha-D-Ribose 1,2-cyclic phosphate 5-phosphate + H2O <=> D-Ribose 1,5-bisphosphate (R10205, EC 3.1.4.55). Catalysed by phosphoribosyl 1,2-cyclic phosphate phosphodiesterase: G3545_03450.
  D-Ribose 1,5-bisphosphate <=> 5-Phospho-alpha-D-ribose 1-diphosphate. D-Ribose 1,5-bisphosphate + ATP <=> 5-Phospho-alpha-D-ribose 1-diphosphate + ADP (R06836, EC 2.7.4.23). Catalysed by ribose 1,5-bisphosphokinase: phnN (G3545_27850).
  (S)-Lactate <=> (R)-Lactate (R01450, EC 5.1.2.1). Catalysed by lactate racemase: larA (G3545_21865).
  Methylglyoxal <=> Pyruvate. Methylglyoxal + NAD+ + H2O <=> Pyruvate + NADH + H+ (R00203, EC 1.2.1.22). Catalysed by lactaldehyde dehydrogenase / glycolaldehyde dehydrogenase: aldA.
  Pyruvate <=> (R)-Lactate. (R)-Lactate + 2 Ferricytochrome c <=> Pyruvate + 2 Ferrocytochrome c + 2 H+ (R00197, EC 1.1.2.4). Catalysed by D-lactate dehydrogenase (cytochrome): G3545_23995.
  Acetyl phosphate <=> Acetate. Acetyl phosphate + H2O <=> Acetate + Orthophosphate (R00317, EC 3.6.1.7). Catalysed by acylphosphatase: G3545_04380.
  Pyruvate <=> Acetyl-CoA. Pyruvate + CoA + NAD+ <=> Acetyl-CoA + CO2 + NADH + H+ (R00209, EC 1.2.1.104). Catalysed by pyruvate dehydrogenase E1 component subunit alpha: pdhA (G3545_03575); pyruvate dehydrogenase E1 component subunit beta: G3545_03565; pyruvate dehydrogenase E1 component: G3545_26075; dihydrolipoyl dehydrogenase: lpdA, G3545_22650; pyruvate dehydrogenase E2 component (dihydrolipoyllysine-residue acetyltransferase): G3545_03560, G3545_23800.
  Pyruvate <=> L-Cysteine. L-Cysteine + H2O <=> Hydrogen sulfide + Pyruvate + Ammonia (R00782, EC 4.4.1.1, 4.4.1.13). Catalysed by cystathionine gamma-lyase: G3545_02355; cysteine-S-conjugate beta-lyase: metC.
  L-Cystine <=> Thiocysteine. L-Cystine + H2O <=> Pyruvate + Ammonia + Thiocysteine (R02408, EC 4.4.1.1, 4.4.1.13). Catalysed by cystathionine gamma-lyase: G3545_02355; cysteine-S-conjugate beta-lyase: metC.
  L-Cysteate <=> 3-Sulfopyruvate. L-Cysteate + 2-Oxoglutarate <=> 3-Sulfopyruvate + L-Glutamate (R02433, EC 2.6.1.1). Catalysed by aspartate aminotransferase: G3545_24750, G3545_29305.
  Pyruvate <=> D-Alanine. D-Alanine + 2-Oxoglutarate <=> Pyruvate + D-Glutamate (R01148, EC 2.6.1.21). Catalysed by D-alanine transaminase: G3545_03480.
  D-Alanine <=> D-Alanyl-D-alanine. ATP + 2 D-Alanine <=> ADP + Orthophosphate + D-Alanyl-D-alanine (R01150, EC 6.3.2.4). Catalysed by D-alanine-D-alanine ligase: G3545_07955, G3545_23915.
  Pyruvate <=> D-Alanine. D-Amino acid + Pyruvate <=> 2-Oxo acid + D-Alanine (R01344, EC 2.6.1.21). Catalysed by D-alanine transaminase: G3545_03480.
  Pyruvate <=> Mercaptopyruvate. Mercaptopyruvate + Thioredoxin <=> Hydrogen sulfide + Pyruvate + Thioredoxin disulfide (R03105, EC 2.8.1.2). Catalysed by thiosulfate/3-mercaptopyruvate sulfurtransferase: sseA (G3545_05270).
  L-Cysteine <=> D-Cysteine (R00903, EC 5.1.1.10). Catalysed by amino-acid racemase: G3545_01510.
  Pyruvate <=> Acetate. Pyruvate + Ubiquinone + H2O <=> Acetate + Ubiquinol + CO2 (R03145, EC 1.2.5.1). Catalysed by pyruvate dehydrogenase (quinone): poxB (G3545_24830).
  3-Sulfinylpyruvate <=> 3-Sulfino-L-alanine. 3-Sulfino-L-alanine + 2-Oxoglutarate <=> 3-Sulfinylpyruvate + L-Glutamate (R02619, EC 2.6.1.1). Catalysed by aspartate aminotransferase: G3545_24750, G3545_29305.
  L-Cysteine + [Enzyme]-cysteine <=> [Enzyme]-S-sulfanylcysteine. [Enzyme]-cysteine + L-Cysteine <=> [Enzyme]-S-sulfanylcysteine + L-Alanine (R07460, EC 2.8.1.7). Catalysed by cysteine desulfurase: G3545_05660.
  Taurine <=> Sulfoacetaldehyde. Taurine + H2O + 2 Ferricytochrome c <=> Sulfoacetaldehyde + Ammonia + 2 Ferrocytochrome c + 2 H+ (R01685, EC 1.4.2.-). Catalysed by taurine dehydrogenase small subunit: G3545_14810.
  Mercaptopyruvate <=> L-Cysteine. L-Cysteine + 2-Oxoglutarate <=> Mercaptopyruvate + Glutamate (R00896, EC 2.6.1.1). Catalysed by aspartate aminotransferase: G3545_24750, G3545_29305.
  Phosphoenolpyruvate <=> Pyruvate. Nucleoside triphosphate + Pyruvate <=> NDP + Phosphoenolpyruvate (R02320, EC 2.7.1.40). Catalysed by pyruvate kinase: pyk.
  Phosphoenolpyruvate <=> Enolpyruvoyl-2-diphospho-5'-guanosine. Phosphoenolpyruvate + GTP <=> Enolpyruvoyl-2-diphospho-5'-guanosine + Diphosphate (R12646, EC 2.7.7.105). Catalysed by 2-phospho-L-lactate/phosphoenolpyruvate guanylyltransferase: cofC.
  Enolpyruvoyl-2-diphospho-5'-guanosine <=> Dehydro coenzyme F420-0. Enolpyruvoyl-2-diphospho-5'-guanosine + 7,8-Didemethyl-8-hydroxy-5-deazariboflavin <=> GMP + Dehydro coenzyme F420-0 (R12648, EC 2.7.8.28). Catalysed by LPPG:FO 2-phospho-L-lactate transferase: G3545_06900.
  Oxaloacetate <=> L-Aspartate. L-Aspartate + H2O + Oxygen <=> Oxaloacetate + Ammonia + Hydrogen peroxide (R00357, EC 1.4.3.16). Catalysed by L-aspartate oxidase: G3545_12995.
  Glyoxylate <=> Glycolate. Glycolate + NAD+ <=> Glyoxylate + NADH + H+ (R00717, EC 1.1.1.26). Catalysed by glyoxylate reductase: G3545_16260, G3545_16755.
  2-Oxoglutarate <=> Succinyl-CoA. 2-Oxoglutarate + CoA + NAD+ <=> Succinyl-CoA + CO2 + NADH + H+ (R08549, EC 1.2.1.105). Catalysed by 2-oxoglutarate dehydrogenase E1 component: G3545_22665; dihydrolipoyl dehydrogenase: lpdA, G3545_22650; 2-oxoglutarate dehydrogenase E2 component (dihydrolipoamide succinyltransferase): odhB.
  D-Glutamate <=> D-Glutamine. D-Glutamine + H2O <=> D-Glutamate + Ammonia (R01579, EC 3.5.1.2). Catalysed by glutaminase: glsA, G3545_17760; phosphoribosylformylglycinamidine synthase subunit PurQ / glutaminase: purQ.
  L-Glutamine <=> D-Glutamine (R00579, EC 5.1.1.10). Catalysed by amino-acid racemase: G3545_01510.
  (3S)-Citramalyl-CoA <=> Itaconyl-CoA. (3S)-Citramalyl-CoA <=> Itaconyl-CoA + H2O (R02491, EC 4.2.1.56). Catalysed by itaconyl-CoA hydratase: G3545_21885.
  (3S)-Citramalyl-CoA <=> (S)-2-Methylmalate. Succinyl-CoA + (S)-2-Methylmalate <=> Succinate + (3S)-Citramalyl-CoA (R03154, EC 2.8.3.22). Catalysed by itaconate CoA-transferase: G3545_21890.
  Long-chain acyl-[acyl-carrier protein] <=> 5'-Methylthioadenosine. Acyl-[acyl-carrier protein] + S-Adenosyl-L-methionine <=> Acyl-carrier protein + 5'-Methylthioadenosine + N-Acyl-L-homoserine lactone (R08940, EC 2.3.1.184). Catalysed by acyl homoserine lactone synthase: G3545_26270.
  5'-Methylthioadenosine <=> 5'-S-Methyl-5'-thioinosine. 5'-Methylthioadenosine + H2O <=> 5'-S-Methyl-5'-thioinosine + Ammonia (R09660, EC 3.5.4.31). Catalysed by 5-methylthioadenosine/S-adenosylhomocysteine deaminase: G3545_00845, G3545_07425, G3545_19575.
  Succinate semialdehyde <=> 2,4-Dihydroxyhept-2-enedioate. Succinate semialdehyde + Pyruvate <=> 2,4-Dihydroxyhept-2-enedioate (R01647, EC 4.1.2.52). Catalysed by 4-hydroxy-2-oxoheptanedioate aldolase: G3545_01155, G3545_03335, G3545_13295, G3545_20715, G3545_26525.
  4-Hydroxybutanoic acid <=> Succinate semialdehyde. 4-Hydroxybutanoic acid + NAD+ <=> Succinate semialdehyde + NADH + H+ (R01644, EC 1.1.1.61). Catalysed by 4-hydroxybutyrate dehydrogenase: G3545_21755.
  2-Hydroxy-6-oxoocta-2,4,7-trienoate <=> 3-Vinylcatechol. 3-Vinylcatechol + Oxygen <=> 2-Hydroxy-6-oxoocta-2,4,7-trienoate (R05404, EC 1.13.11.2). Catalysed by catechol 2,3-dioxygenase: G3545_24615.
  2-Methylprop-2-enoyl-CoA <=> (S)-3-Hydroxyisobutyryl-CoA. 2-Methylprop-2-enoyl-CoA + H2O <=> (S)-3-Hydroxyisobutyryl-CoA (R04224, EC 4.2.1.17). Catalysed by enoyl-CoA hydratase: G3545_12545.
  (S)-3-Hydroxyisobutyrate <=> (S)-Methylmalonate semialdehyde. (S)-3-Hydroxyisobutyrate + NAD+ <=> (S)-Methylmalonate semialdehyde + NADH + H+ (R05066, EC 1.1.1.31). Catalysed by 3-hydroxyisobutyrate dehydrogenase: G3545_07505, G3545_09175, G3545_14650.
